R_gnavus (DriesClose/Validation-PaRMMoSaHN): L-arginine biosynthesis IV (archaebacteria)
Organism: an organism or community that the file does not name
5 reactions and 5 genes.

1. hydrogen-carbonate:L-glutamine amido-ligase (ADP-forming, carbamate-phosphorylating), EC 6.3.5.5, 2.7.2.9
   H2O + 2 ATP + L-Glutamine + H2CO3 -> Phosphate + 2 H+ + 2 ADP + L-Glutamate + Carbamoylphosphate  (cytosol)
   Genes: BPNJPA_10590 and BPNJPA_10595

2. Carbamoyl-phosphate:L-ornithine carbamoyltransferase, EC 2.1.3.3
   Carbamoylphosphate + Ornithine -> Phosphate + H+ + Citrulline  (cytosol)
   Genes: BPNJPA_14180

3. L-Citrulline:L-aspartate ligase (AMP-forming), EC 6.3.4.5
   ATP + L-Aspartate + Citrulline -> PPi + 2 H+ + AMP + L-Argininosuccinate  (cytosol)
   Genes: BPNJPA_09945

4. 2-(Nomega-L-arginino)succinate arginine-lyase (fumarate-forming), EC 4.3.2.1
   L-Argininosuccinate <-> L-Arginine + Fumarate  (cytosol)
   Genes: BPNJPA_05030

5. rxn07456, EC 6.3.5.5, 2.7.2.9
   NH3 + 2 ATP + H2CO3 -> Phosphate + 2 H+ + 2 ADP + Carbamoylphosphate  (cytosol)
   Genes: BPNJPA_10590 and BPNJPA_10595